Metabolic pathways - Buttiauxella ferragutiae (part 6 of 10)
KEGG pathway bft01100
Organism: Buttiauxella ferragutiae (Prokaryotes > Bacteria > Enterobacteria > Buttiauxella)
Projected from a reference pathway through KEGG orthologs, so not all of it need apply to this organism.

[C5 isoprenoid biosynthesis, non-mevalonate pathway (module M00096, partly present)]
Step 4: 4-(Cytidine 5'-diphospho)-2-C-methyl-D-erythritol <=> 2-Phospho-4-(cytidine 5'-diphospho)-2-C-methyl-D-erythritol. 4-(Cytidine 5'-diphospho)-2-C-methyl-D-erythritol + ATP <=> 2-Phospho-4-(cytidine 5'-diphospho)-2-C-methyl-D-erythritol + ADP (R05634, EC 2.7.1.148). Catalysed by 4-diphosphocytidyl-2-C-methyl-D-erythritol kinase: ispE (MNO13_14335).
Step 5: 2-Phospho-4-(cytidine 5'-diphospho)-2-C-methyl-D-erythritol <=> 2-C-Methyl-D-erythritol 2,4-cyclodiphosphate. 2-Phospho-4-(cytidine 5'-diphospho)-2-C-methyl-D-erythritol <=> 2-C-Methyl-D-erythritol 2,4-cyclodiphosphate + CMP (R05637, EC 4.6.1.12). Catalysed by 2-C-methyl-D-erythritol 2,4-cyclodiphosphate synthase: ispF (MNO13_04630).
Step 6: 2-C-Methyl-D-erythritol 2,4-cyclodiphosphate <=> 1-Hydroxy-2-methyl-2-butenyl 4-diphosphate. 2-C-Methyl-D-erythritol 2,4-cyclodiphosphate + 2 Reduced ferredoxin <=> 1-Hydroxy-2-methyl-2-butenyl 4-diphosphate + H2O + 2 Oxidized ferredoxin (R08689, EC 1.17.7.1). Catalysed by (E)-4-hydroxy-3-methylbut-2-enyl-diphosphate synthase: ispG (MNO13_05770). Alternatively: 1-Hydroxy-2-methyl-2-butenyl 4-diphosphate + H2O + Oxidized flavodoxin <=> 2-C-Methyl-D-erythritol 2,4-cyclodiphosphate + Reduced flavodoxin (R10859, EC 1.17.7.3). Catalysed by (E)-4-hydroxy-3-methylbut-2-enyl-diphosphate synthase: ispG.
Step 7: 1-Hydroxy-2-methyl-2-butenyl 4-diphosphate <=> Isopentenyl diphosphate. 1-Hydroxy-2-methyl-2-butenyl 4-diphosphate + 2 Reduced ferredoxin + 2 H+ <=> Isopentenyl diphosphate + 2 Oxidized ferredoxin + H2O (R05884, EC 1.17.7.4). Catalysed by 4-hydroxy-3-methylbut-2-en-1-yl diphosphate reductase: ispH (MNO13_03295).
Step 8: Isopentenyl diphosphate <=> Dimethylallyl diphosphate. Reaction R01123. No gene is listed for this step.

[Cobalamin biosynthesis, aerobic, uroporphyrinogen III => precorrin 2 => cobyrinate a,c-diamide (module M00925, partly present)]
Step 1: Uroporphyrinogen III <=> Precorrin 2. Reaction R03194 (cysG, cobA, hemX), as in step 6 of module M00846.
Step 2: Precorrin 2 <=> Precorrin 3A. S-Adenosyl-L-methionine + Precorrin 2 <=> S-Adenosyl-L-homocysteine + Precorrin 3A + H+ (R03948, EC 2.1.1.130). Catalysed by precorrin-2/cobalt-factor-2 C20-methyltransferase: MNO13_05090, MNO13_08235.
Step 3: Precorrin 3A <=> Precorrin 3B. Reaction R05217. No gene is listed for this step.
Step 4: Precorrin 3B <=> Precorrin 4. S-Adenosyl-L-methionine + Precorrin 3B <=> S-Adenosyl-L-homocysteine + Precorrin 4 (R05180, EC 2.1.1.131). Catalysed by precorrin-3B C17-methyltransferase / cobalt-factor III methyltransferase: MNO13_05080, MNO13_08220.
Step 5: Precorrin 4 <=> Precorrin 5. S-Adenosyl-L-methionine + Precorrin 4 <=> S-Adenosyl-L-homocysteine + Precorrin 5 (R05181, EC 2.1.1.133). Catalysed by precorrin-4/cobalt-precorrin-4 C11-methyltransferase: MNO13_05075, MNO13_08210.
Step 6: Precorrin 5 <=> Precorrin 6X. Reaction R05219. No gene is listed for this step.
Step 7: Precorrin 6X <=> Precorrin 6Y. Precorrin 6Y + NADP+ <=> Precorrin 6X + NADPH + H+ (R05150, EC 1.3.1.54). Catalysed by precorrin-6A/cobalt-precorrin-6A reductase: MNO13_08225.
Step 8: Precorrin 6Y <=> Precorrin 8X. Reaction R05149. No gene is listed for this step.
Step 9: Precorrin 8X <=> Hydrogenobyrinate (R05177, EC 5.4.99.61). Catalysed by precorrin-8X/cobalt-precorrin-8 methylmutase: MNO13_05055, MNO13_08190.
Step 10: Hydrogenobyrinate <=> Hydrogenobyrinate a,c diamide. Hydrogenobyrinate + 2 L-Glutamine + 2 ATP + 2 H2O <=> Hydrogenobyrinate a,c diamide + 2 Orthophosphate + 2 L-Glutamate + 2 ADP (R05224, EC 6.3.5.9). Catalysed by cobyrinic acid a,c-diamide synthase: MNO13_05045, MNO13_08180.
Step 11: Hydrogenobyrinate a,c diamide <=> Cob(II)yrinate a,c diamide. Reaction R05227. No gene is listed for this step.

[Purine degradation, xanthine => urea (module M00546, partly present)]
Step 1: Xanthine <=> Urate. Reaction R02103 (xdhA, xdhB, xdhC), as in step 7 of module M00958.
Step 2: Urate <=> 5-Hydroxyisourate. Urate + NADH + H+ + Oxygen <=> 5-Hydroxyisourate + NAD+ + H2O (R09514, EC 1.14.13.113). Catalysed by FAD-dependent urate hydroxylase: hpxO (MNO13_13535).
Step 3: 5-Hydroxyisourate <=> 5-Hydroxy-2-oxo-4-ureido-2,5-dihydro-1H-imidazole-5-carboxylate. 5-Hydroxyisourate + H2O <=> 5-Hydroxy-2-oxo-4-ureido-2,5-dihydro-1H-imidazole-5-carboxylate (R06601, EC 3.5.2.17). Catalysed by 5-hydroxyisourate hydrolase: uraH (MNO13_19485).
Step 4: 5-Hydroxy-2-oxo-4-ureido-2,5-dihydro-1H-imidazole-5-carboxylate <=> (S)-Allantoin. 5-Hydroxy-2-oxo-4-ureido-2,5-dihydro-1H-imidazole-5-carboxylate <=> (S)-Allantoin + CO2 (R06604, EC 4.1.1.97). Catalysed by 2-oxo-4-hydroxy-4-carboxy-5-ureidoimidazoline decarboxylase: uraD (MNO13_19490).
Step 5: (S)-Allantoin <=> Allantoate. (S)-Allantoin + H2O <=> Allantoate (R02425, EC 3.5.2.5). Catalysed by allantoinase: puuE (MNO13_19530).
Step 6: Allantoate <=> Urea. Reaction R02422. No gene is listed for this step.

[Lysine degradation, bacteria, L-lysine => succinate (module M00956, partly present)]
Step 1: L-Lysine <=> Cadaverine. L-Lysine <=> Cadaverine + CO2 (R00462, EC 4.1.1.18). Catalysed by lysine decarboxylase: cadA (MNO13_18190), MNO13_19710.
Step 2: Cadaverine <=> 5-Aminopentanal. Cadaverine + 2-Oxoglutarate <=> 5-Aminopentanal + L-Glutamate (R12214, EC 2.6.1.82). Catalysed by putrescine aminotransferase: ygjG (MNO13_02875).
Step 3: 5-Aminopentanal <=> 5-Aminopentanoate. 5-Aminopentanal + NAD+ + H2O <=> 5-Aminopentanoate + NADH + H+ (R12215, EC 1.2.1.19). Catalysed by aminobutyraldehyde dehydrogenase: patD (MNO13_12225).
Step 4: 5-Aminopentanoate <=> 5-Oxopentanoate. 5-Aminopentanoate + 2-Oxoglutarate <=> 5-Oxopentanoate + L-Glutamate (R02274, EC 2.6.1.48). Catalysed by 4-aminobutyrate aminotransferase / (S)-3-amino-2-methylpropionate transaminase / 5-aminovalerate transaminase: gabT.
Step 5: 5-Oxopentanoate <=> Glutarate. 5-Oxopentanoate + NAD+ + H2O <=> Glutarate + NADH + H+ (R02401, EC 1.2.1.20). Catalysed by succinate-semialdehyde dehydrogenase / glutarate-semialdehyde dehydrogenase: MNO13_02215, MNO13_11235.
Step 6: Glutarate + 2-Oxoglutarate <=> (S)-2-Hydroxyglutarate + Succinate. Reaction R12216. No gene is listed for this step.
Step 7: (S)-2-Hydroxyglutarate <=> 2-Oxoglutarate. Reaction R12217. No gene is listed for this step.

[Methylcitrate cycle (module M00982, partly present)]
Step 1: Oxaloacetate + Propanoyl-CoA <=> 2-Methylcitrate. Reaction R00931. No gene is listed for this step.
Step 2: 2-Methylcitrate <=> 2-Methyl-trans-aconitate. Reaction R11263. No gene is listed for this step.
Step 3: 2-Methyl-trans-aconitate <=> (Z)-But-2-ene-1,2,3-tricarboxylate. Reaction R11264. No gene is listed for this step.
Step 4: (Z)-But-2-ene-1,2,3-tricarboxylate <=> (2S,3R)-3-Hydroxybutane-1,2,3-tricarboxylate. (2S,3R)-3-Hydroxybutane-1,2,3-tricarboxylate <=> (Z)-But-2-ene-1,2,3-tricarboxylate + H2O (R04425, EC 4.2.1.99). Catalysed by aconitate hydratase 2 / 2-methylisocitrate dehydratase: acnB; aconitate hydratase A / 2-methylisocitrate dehydratase: acnA.
Step 5: (2S,3R)-3-Hydroxybutane-1,2,3-tricarboxylate <=> Succinate. (2S,3R)-3-Hydroxybutane-1,2,3-tricarboxylate <=> Pyruvate + Succinate (R00409, EC 4.1.3.30). Catalysed by isocitrate/methylisocitrate lyase: aceA.
Step 6: Succinate <=> Fumarate. Reaction R02164 (sdhA, MNO13_07035, sdhC, sdhD, frdA, MNO13_22185, frdC, frdD), as in step 8 of module M00009.
Step 7: Fumarate <=> (S)-Malate. Reaction R01082 (fumA, MNO13_04985, fumC, MNO13_03680), as in step 9 of module M00009.
Step 8: (S)-Malate <=> Oxaloacetate. Reaction R00342 (mdh), as in step 10 of module M00009.

[Galactonate degradation, De Ley-Doudoroff pathway, galactonate => glycerate-3P (module M00552, partly present)]
Step 1: D-Galactonate <=> 2-Dehydro-3-deoxy-D-galactonate. Reaction R03033. No gene is listed for this step.
Step 2: 2-Dehydro-3-deoxy-D-galactonate <=> 2-Dehydro-3-deoxy-6-phospho-D-galactonate. ATP + 2-Dehydro-3-deoxy-D-galactonate <=> ADP + 2-Dehydro-3-deoxy-6-phospho-D-galactonate (R03387, EC 2.7.1.58). Catalysed by 2-dehydro-3-deoxygalactonokinase: MNO13_03335.
Step 3: 2-Dehydro-3-deoxy-6-phospho-D-galactonate <=> D-Glyceraldehyde 3-phosphate. 2-Dehydro-3-deoxy-6-phospho-D-galactonate <=> Pyruvate + D-Glyceraldehyde 3-phosphate (R01064, EC 4.1.2.21). Catalysed by 2-dehydro-3-deoxyphosphogalactonate aldolase: MNO13_03330.
Step 4: D-Glyceraldehyde 3-phosphate <=> 3-Phospho-D-glyceroyl phosphate. Reaction R01061 (gap, gapA), as in step 6 of module M00001.
Step 5: 3-Phospho-D-glyceroyl phosphate <=> 3-Phospho-D-glycerate. Reaction R01512 (pgk), as in step 7 of module M00001.

[C1-unit interconversion, prokaryotes (module M00140, partly present)]
Step 1: Tetrahydrofolate <=> 5,10-Methylenetetrahydrofolate. 5,10-Methylenetetrahydrofolate + Glycine + H2O <=> Tetrahydrofolate + L-Serine (R00945, EC 2.1.2.1). Catalysed by glycine hydroxymethyltransferase: glyA (MNO13_05585).
Step 2: 5,10-Methylenetetrahydrofolate <=> 5,10-Methenyltetrahydrofolate. 5,10-Methylenetetrahydrofolate + NADP+ <=> 5,10-Methenyltetrahydrofolate + NADPH (R01220, EC 1.5.1.5). Catalysed by methylenetetrahydrofolate dehydrogenase (NADP+) / methenyltetrahydrofolate cyclohydrolase: folD (MNO13_18110).
Step 3: 5,10-Methenyltetrahydrofolate <=> 10-Formyltetrahydrofolate. 5,10-Methenyltetrahydrofolate + H2O <=> 10-Formyltetrahydrofolate + H+ (R01655, EC 3.5.4.9). Catalysed by methylenetetrahydrofolate dehydrogenase (NADP+) / methenyltetrahydrofolate cyclohydrolase: folD.
Step 4: 10-Formyltetrahydrofolate <=> Tetrahydrofolate. Reaction R00943. No gene is listed for this step.

[Isoleucine biosynthesis, pyruvate => 2-oxobutanoate (module M00535, partly present)]
Step 1: Pyruvate <=> (R)-2-Methylmalate. Reaction R07399. No gene is listed for this step.
Step 2: (R)-2-Methylmalate <=> 2-Methylmaleate. (R)-2-Methylmalate <=> 2-Methylmaleate + H2O (R03896, EC 4.2.1.35). Catalysed by 3-isopropylmalate/(R)-2-methylmalate dehydratase large subunit: leuC; 3-isopropylmalate/(R)-2-methylmalate dehydratase small subunit: leuD.
Step 3: 2-Methylmaleate <=> D-erythro-3-Methylmalate. 2-Methylmaleate + H2O <=> D-erythro-3-Methylmalate (R03898, EC 4.2.1.35). Catalysed by 3-isopropylmalate/(R)-2-methylmalate dehydratase large subunit: leuC; 3-isopropylmalate/(R)-2-methylmalate dehydratase small subunit: leuD.
Step 4: D-erythro-3-Methylmalate <=> 2-Oxobutanoate. 2-Oxobutanoate + CO2 + NADH + H+ <=> D-erythro-3-Methylmalate + NAD+ (R00994, EC 1.1.1.85). Catalysed by 3-isopropylmalate dehydrogenase: leuB.

[Cysteine biosynthesis, methionine => cysteine (module M00609, partly present)]
Step 1: L-Methionine <=> S-Adenosyl-L-methionine. Orthophosphate + Diphosphate + S-Adenosyl-L-methionine <=> ATP + L-Methionine + H2O (R00177, EC 2.5.1.6). Catalysed by S-adenosylmethionine synthetase: metK (MNO13_03630), metK (MNO13_13010).
Step 2: S-Adenosyl-L-methionine <=> S-Adenosyl-L-homocysteine. Reaction R10404. No gene is listed for this step.
Step 3: S-Adenosyl-L-homocysteine <=> S-Ribosyl-L-homocysteine. S-Adenosyl-L-homocysteine + H2O <=> S-Ribosyl-L-homocysteine + Adenine (R00194, EC 3.2.2.9). Catalysed by adenosylhomocysteine nucleosidase: MNO13_15095, mtnN (MNO13_19835).
Step 4: S-Ribosyl-L-homocysteine <=> L-Homocysteine. S-Ribosyl-L-homocysteine <=> (S)-4,5-Dihydroxypentane-2,3-dione + L-Homocysteine (R01291, EC 4.4.1.21). Catalysed by S-ribosylhomocysteine lyase: luxS (MNO13_04810).
Step 5: L-Homocysteine <=> L-Cystathionine. Reaction R10305. No gene is listed for this step.
Step 6: L-Cystathionine <=> L-Cysteine. Reaction R01001. No gene is listed for this step.

[C10-C20 isoprenoid biosynthesis, bacteria (module M00364, partly present)]
Step 1: Dimethylallyl diphosphate + Isopentenyl diphosphate <=> Geranyl diphosphate. Dimethylallyl diphosphate + Isopentenyl diphosphate <=> Diphosphate + Geranyl diphosphate (R01658, EC 2.5.1.1). Catalysed by farnesyl diphosphate synthase: ispA (MNO13_19090).
Step 2: Geranyl diphosphate + Isopentenyl diphosphate <=> trans,trans-Farnesyl diphosphate. Geranyl diphosphate + Isopentenyl diphosphate <=> Diphosphate + trans,trans-Farnesyl diphosphate (R02003, EC 2.5.1.10). Catalysed by farnesyl diphosphate synthase: ispA.
Step 3: trans,trans-Farnesyl diphosphate + Isopentenyl diphosphate <=> Geranylgeranyl diphosphate. Reaction R02061. No gene is listed for this step.

[Polyamine biosynthesis, arginine => agmatine => putrescine => spermidine (module M00133, partly present)]
Step 1: L-Arginine <=> Agmatine. L-Arginine <=> Agmatine + CO2 (R00566, EC 4.1.1.19). Catalysed by arginine decarboxylase: speA (MNO13_03640).
Step 2: Agmatine <=> Putrescine. Agmatine + H2O <=> Putrescine + Urea (R01157, EC 3.5.3.11). Catalysed by agmatinase: speB (MNO13_03645), speB (MNO13_21130).
Step 3: New starting compound: S-Adenosyl-L-methionine <=> S-Adenosylmethioninamine. Reaction R00178. No gene is listed for this step.
Step 4: S-Adenosylmethioninamine + Putrescine <=> Spermidine. Reaction R01920. No gene is listed for this step.

[Phosphatidylethanolamine (PE) biosynthesis, PA => PS => PE (module M00093, partly present)]
Step 1: Phosphatidate <=> CDP-diacylglycerol. CTP + Phosphatidate <=> Diphosphate + CDP-diacylglycerol (R01799, EC 2.7.7.41). Catalysed by phosphatidate cytidylyltransferase: MNO13_12620, cdsA (MNO13_19765).
Step 2: CDP-diacylglycerol <=> Phosphatidylserine. CDP-diacylglycerol + L-Serine <=> CMP + Phosphatidylserine (R01800, EC 2.7.8.8). Catalysed by CDP-diacylglycerol---serine O-phosphatidyltransferase: pssA (MNO13_05415).
Step 3: Phosphatidylserine <=> Phosphatidylethanolamine. Reaction R02055. No gene is listed for this step.

[GDP-DDmanHep biosynthesis, sedoheptulose-7P => GDP-DDmanHep (module M01028, partly present)]
Step 1: Sedoheptulose 7-phosphate <=> D-glycero-alpha-D-manno-Heptose 7-phosphate (R09769, EC 5.3.1.28). Catalysed by D-sedoheptulose 7-phosphate isomerase: lpcA.
Step 2: D-glycero-alpha-D-manno-Heptose 7-phosphate <=> D-glycero-alpha-D-manno-Heptose 1,7-bisphosphate. Reaction R09770. No gene is listed for this step.
Step 3: D-glycero-alpha-D-manno-Heptose 1,7-bisphosphate <=> D-glycero-alpha-D-manno-Heptose 1-phosphate. D-glycero-alpha-D-manno-Heptose 1,7-bisphosphate + H2O <=> D-glycero-alpha-D-manno-Heptose 1-phosphate + Orthophosphate (R09771, EC 3.1.3.83). Catalysed by D-glycero-D-manno-heptose 1,7-bisphosphate phosphatase: gmhB.
Step 4: D-glycero-alpha-D-manno-Heptose 1-phosphate <=> GDP-D-glycero-alpha-D-manno-heptose. Reaction R09772. No gene is listed for this step.

[Further reactions]
3-Hydroxypropionyl-CoA <=> Propenoyl-CoA. 3-Hydroxypropionyl-CoA <=> Propenoyl-CoA + H2O (R03045, EC 4.2.1.17). Catalysed by enoyl-CoA hydratase: MNO13_12390; 3-hydroxyacyl-CoA dehydrogenase / enoyl-CoA hydratase / 3-hydroxybutyryl-CoA epimerase: fadJ; 3-hydroxyacyl-CoA dehydrogenase / enoyl-CoA hydratase / 3-hydroxybutyryl-CoA epimerase / enoyl-CoA isomerase: fadB.
Propenoyl-CoA <=> Propanoyl-CoA. Propanoyl-CoA + NADP+ <=> Propenoyl-CoA + NADPH + H+ (R00919, EC 1.3.1.-). Catalysed by acrylyl-CoA reductase (NADPH): MNO13_08285.
Propanoyl-CoA <=> (S)-Methylmalonyl-CoA. ATP + Propanoyl-CoA + HCO3- <=> ADP + Orthophosphate + (S)-Methylmalonyl-CoA (R01859, EC 6.4.1.3). Catalysed by acetyl-CoA/propionyl-CoA/long-chain acyl-CoA carboxylase, biotin carboxylase, biotin carboxyl carrier protein: MNO13_04955.
2-Hydroxymuconate <=> gamma-Oxalocrotonate (R03966, EC 5.3.2.6). Catalysed by 4-oxalocrotonate tautomerase: pptA (MNO13_14020).
Acetaldehyde <=> Acetyl-CoA. Acetaldehyde + CoA + NAD+ <=> Acetyl-CoA + NADH + H+ (R00228, EC 1.2.1.10). Catalysed by aldehyde dehydrogenase: MNO13_14530; acetaldehyde dehydrogenase / alcohol dehydrogenase: adhE (MNO13_14125).
2-Hydroxy-5-methyl-cis,cis-muconate <=> 2-Oxo-5-methyl-cis-muconate (R05389, EC 5.3.2.6). Catalysed by 4-oxalocrotonate tautomerase: pptA.
Propanal <=> Propanoyl-CoA. Propanal + NAD+ + CoA <=> Propanoyl-CoA + NADH + H+ (R09097, EC 1.2.1.87). Catalysed by propionaldehyde dehydrogenase: MNO13_13040.
3-Oxo-OPC8-CoA <=> OPC6-CoA. OPC6-CoA + Acetyl-CoA <=> CoA + 3-Oxo-OPC8-CoA (R07891, EC 2.3.1.16). Catalysed by acetyl-CoA acyltransferase: fadI, fadA.
3-Oxo-OPC6-CoA <=> OPC4-CoA. OPC4-CoA + Acetyl-CoA <=> CoA + 3-Oxo-OPC6-CoA (R07895, EC 2.3.1.16). Catalysed by acetyl-CoA acyltransferase: fadI, fadA.
3-Oxo-OPC4-CoA <=> (+)-7-Isojasmonic acid CoA. (+)-7-Isojasmonic acid CoA + Acetyl-CoA <=> CoA + 3-Oxo-OPC4-CoA (R07899, EC 2.3.1.16). Catalysed by acetyl-CoA acyltransferase: fadI, fadA.
5'-Methylthioadenosine <=> 5-Methylthio-D-ribose. 5'-Methylthioadenosine + H2O <=> Adenine + 5-Methylthio-D-ribose (R01401, EC 3.2.2.9). Catalysed by adenosylhomocysteine nucleosidase: MNO13_15095, mtnN.
5'-Methylthioadenosine <=> S-Methyl-5-thio-D-ribose 1-phosphate. 5'-Methylthioadenosine + Orthophosphate <=> Adenine + S-Methyl-5-thio-D-ribose 1-phosphate (R01402, EC 2.4.2.28). Catalysed by purine-nucleoside/S-methyl-5'-thioadenosine phosphorylase / adenosine deaminase: pgeF.
4-Methylthio-2-oxobutanoic acid <=> L-Methionine. 4-Methylthio-2-oxobutanoic acid + L-Glutamate <=> L-Methionine + 2-Oxoglutarate (R07396, EC 2.6.1.57). Catalysed by aromatic-amino-acid transaminase: tyrB.
trans-Anhydromevalonate 5-phosphate <=> Isopentenyl phosphate. trans-Anhydromevalonate 5-phosphate <=> Isopentenyl phosphate + CO2 (R12895, EC 4.1.1.126). Catalysed by flavin prenyltransferase: MNO13_06800.
L-Lysine <=> D-Lysine (R00460, EC 5.1.1.10). Catalysed by amino-acid racemase: MNO13_04220.
Delta1-Piperideine-2-carboxylate <=> L-Pipecolate. L-Pipecolate + NADP+ <=> Delta1-Piperideine-2-carboxylate + NADPH + H+ (R02203, EC 1.5.1.21). Catalysed by delta1-piperideine-2-carboxylate reductase: MNO13_12510.
2-Oxoadipate <=> (R)-2-Hydroxyglutarate. 2-Oxoadipate + Oxygen <=> (R)-2-Hydroxyglutarate + CO2 (R13011, EC 1.13.11.93). Catalysed by 2-oxoadipate dioxygenase/decarboxylase: MNO13_13590.
(R)-2-Hydroxyglutarate <=> 2-Oxoglutarate (R13036, EC 1.1.-.-). Catalysed by (R)-2-hydroxyglutarate dehydrogenase: MNO13_14575.
Hydroxypyruvate <=> D-Glycerate. D-Glycerate + NAD+ <=> Hydroxypyruvate + NADH + H+ (R01388, EC 1.1.1.81). Catalysed by glyoxylate/hydroxypyruvate/2-ketogluconate reductase: ghrB (MNO13_01055); glyoxylate/hydroxypyruvate reductase: ghrA (MNO13_16015).
D-Glycerate <=> 2-Phospho-D-glycerate. D-Glycerate + ATP <=> 2-Phospho-D-glycerate + ADP (R08572, EC 2.7.1.165). Catalysed by glycerate 2-kinase: MNO13_04510, garK (MNO13_21515).
2-Phosphoglycolate <=> Glycolate. 2-Phosphoglycolate + H2O <=> Glycolate + Orthophosphate (R01334, EC 3.1.3.18). Catalysed by phosphoglycolate phosphatase: MNO13_01580.
Hydroxypyruvate <=> D-Glycerate. D-Glycerate + NADP+ <=> Hydroxypyruvate + NADPH + H+ (R01392, EC 1.1.1.79, 1.1.1.81). Catalysed by glyoxylate/hydroxypyruvate/2-ketogluconate reductase: ghrB; glyoxylate/hydroxypyruvate reductase: ghrA.
Uridine <=> alpha-D-Ribose 1-phosphate. Uridine + Orthophosphate <=> Uracil + alpha-D-Ribose 1-phosphate (R01876, EC 2.4.2.2, 2.4.2.3). Catalysed by uridine phosphorylase: udp (MNO13_23325); purine/pyrimidine-nucleoside phosphorylase: ppnP.
D-Xylulose <=> D-Xylulose 5-phosphate. ATP + D-Xylulose <=> ADP + D-Xylulose 5-phosphate (R01639, EC 2.7.1.17). Catalysed by xylulokinase: xylB (MNO13_00825).
p-Tolualdehyde <=> Toluate. p-Tolualdehyde + NADP+ + H2O <=> Toluate + NADPH + H+ (R05289, EC 1.2.1.28). Catalysed by benzaldehyde dehydrogenase (NAD): MNO13_12965.
2-Methylbenzaldehyde <=> o-Toluate. 2-Methylbenzaldehyde + NADP+ + H2O <=> o-Toluate + NADPH + H+ (R05663, EC 1.2.1.28). Catalysed by benzaldehyde dehydrogenase (NAD): MNO13_12965.
3-Methylbenzaldehyde <=> m-Methylbenzoate. 3-Methylbenzaldehyde + NADP+ + H2O <=> m-Methylbenzoate + NADPH + H+ (R05664, EC 1.2.1.28). Catalysed by benzaldehyde dehydrogenase (NAD): MNO13_12965.
3,4-Dihydroxy-L-phenylalanine <=> 4,5-seco-Dopa. 3,4-Dihydroxy-L-phenylalanine + Oxygen <=> 4,5-seco-Dopa (R08836, EC 1.13.11.-). Catalysed by 4,5-DOPA dioxygenase extradiol: ygiD (MNO13_20705).
Coproporphyrin III <=> Fe-coproporphyrin III. Fe-coproporphyrin III + 2 H+ <=> Coproporphyrin III + Fe2+ (R11329, EC 4.99.1.9). Catalysed by protoporphyrin/coproporphyrin ferrochelatase: hemH.
L-Leucine <=> 4-Methyl-2-oxopentanoate. L-Leucine + 2-Oxoglutarate <=> 4-Methyl-2-oxopentanoate + L-Glutamate (R01090, EC 2.6.1.42). Catalysed by branched-chain amino acid aminotransferase: MNO13_23600.
Oxaloacetate <=> L-Aspartate. L-Aspartate + 2-Oxoglutarate <=> Oxaloacetate + L-Glutamate (R00355, EC 2.6.1.1). Catalysed by aspartate aminotransferase: MNO13_16595.
Pyruvate <=> L-Alanine. L-Alanine + 2-Oxoglutarate <=> Pyruvate + L-Glutamate (R00258, EC 2.6.1.2). Catalysed by alanine-synthesizing transaminase: alaA (MNO13_06900).
N-Acetyl-L-citrulline <=> L-Citrulline. N-Acetyl-L-citrulline + H2O <=> Acetate + L-Citrulline (R09107, EC 3.5.1.16). Catalysed by acetylornithine deacetylase: argE.
Anthraniloyl-CoA <=> 2-Methylquinolin-4-ol. Anthraniloyl-CoA + 2 Malonyl-CoA <=> 2-Methylquinolin-4-ol + 3 CO2 + 3 CoA (R12049, EC 2.3.1.-). Catalysed by acyl carrier protein: acpP (MNO13_15545), MNO13_15945, MNO13_15950.
Indoleglycerol phosphate <=> Indole. Indoleglycerol phosphate <=> Indole + D-Glyceraldehyde 3-phosphate (R02340, EC 4.2.1.20). Catalysed by tryptophan synthase alpha chain: trpA; tryptophan synthase beta chain: trpB.
Acetate <=> Acetyl-CoA. ATP + Acetate + CoA <=> AMP + Diphosphate + Acetyl-CoA (R00235, EC 6.2.1.1). Catalysed by acetyl-CoA synthetase: acs (MNO13_22685).
CO2 <=> Formate. CO2 + Hydrogen <=> Formate (R12754, EC 1.17.98.5). Catalysed by formate dehydrogenase (hydrogenase) / hydrogen-dependent carbon dioxide reductase: fdhF (MNO13_00880), fdhF (MNO13_22680).
5,10-Methylenetetrahydrofolate <=> 5-Methyltetrahydrofolate. 5-Methyltetrahydrofolate + NAD+ <=> 5,10-Methylenetetrahydrofolate + NADH + H+ (R07168, EC 1.5.1.54). Catalysed by methylenetetrahydrofolate reductase (NADH): metF (MNO13_23750).
Thiamin monophosphate <=> Thiamine. Thiamin monophosphate + H2O <=> Thiamine + Orthophosphate (R02135, EC 3.1.3.100). Catalysed by ribosome biogenesis GTPase / thiamine phosphate phosphatase: rsgA (MNO13_22160).
5,6-Dihydrouracil <=> 3-Ureidopropionate. 5,6-Dihydrouracil + H2O <=> 3-Ureidopropionate (R02269, EC 3.5.2.2). Catalysed by dihydropyrimidinase: hydA (MNO13_15700).
(R)-5,6-Dihydrothymine <=> (R)-3-Ureidoisobutyrate. (R)-5,6-Dihydrothymine + H2O <=> (R)-3-Ureidoisobutyrate (R03055, EC 3.5.2.2). Catalysed by dihydropyrimidinase: hydA.
L-Threonine <=> 2-Oxobutanoate. L-Threonine <=> 2-Oxobutanoate + Ammonia (R00996, EC 4.3.1.19). Catalysed by threonine dehydratase: tdcB (MNO13_03710), ilvA (MNO13_23590).
(Gal)1 (GlcNAc)2 (S)1 <=> (Gal)1 (GlcNAc)1 (S)1. G13074 + H2O <=> G01391 + N-Acetyl-D-glucosamine (R07809, EC 3.2.1.52). Catalysed by hexosaminidase: MNO13_02650.
(Gal)1 (GlcNAc)2 (S)2 <=> (Gal)1 (GlcNAc)1 (S)1. G13073 + H2O <=> G01391 + N-Acetyl-D-glucosamine 6-sulfate (R07810, EC 3.2.1.52). Catalysed by hexosaminidase: MNO13_02650.
7,8-Dihydroneopterin 3'-triphosphate <=> 6-Pyruvoyltetrahydropterin. 7,8-Dihydroneopterin 3'-triphosphate <=> 6-Pyruvoyltetrahydropterin + Triphosphate (R04286, EC 4.2.3.12). Catalysed by 6-pyruvoyltetrahydropterin/6-carboxytetrahydropterin synthase: queD.
N-Acetyl-D-mannosamine <=> N-Acetyl-D-mannosamine 6-phosphate. ATP + N-Acetyl-D-mannosamine <=> ADP + N-Acetyl-D-mannosamine 6-phosphate (R02705, EC 2.7.1.60). Catalysed by N-acylmannosamine kinase: MNO13_02305, MNO13_09375.
Ammonia <=> L-Glutamine. ATP + L-Glutamate + Ammonia <=> ADP + Orthophosphate + L-Glutamine (R00253, EC 6.3.1.2). Catalysed by glutamine synthetase: glnA (MNO13_24150).
Very-long-chain acyl-CoA <=> Very-long-chain alpha-carboxyacyl-CoA. ATP + Very-long-chain acyl-CoA + HCO3- <=> ADP + Orthophosphate + Very-long-chain alpha-carboxyacyl-CoA (R13256, EC 6.4.1.-). Catalysed by acetyl-CoA/propionyl-CoA/long-chain acyl-CoA carboxylase, biotin carboxylase, biotin carboxyl carrier protein: MNO13_04955.
(2R)-3-Sulfolactate <=> 3-Sulfopyruvate. (2R)-3-Sulfolactate + NAD+ <=> 3-Sulfopyruvate + NADH + H+ (R07136, EC 1.1.1.37). Catalysed by malate dehydrogenase: mdh.
L-Aspartate 4-semialdehyde <=> L-2,4-Diaminobutanoate. L-Glutamate + L-Aspartate 4-semialdehyde <=> 2-Oxoglutarate + L-2,4-Diaminobutanoate (R06977, EC 2.6.1.76). Catalysed by diaminobutyrate-2-oxoglutarate transaminase: MNO13_13120.
3-Oxopropanoate <=> Acetyl-CoA. 3-Oxopropanoate + CoA + NAD+ <=> Acetyl-CoA + CO2 + NADH + H+ (R00705, EC 1.2.1.18, 1.2.1.27). Catalysed by malonate-semialdehyde dehydrogenase (acetylating) / methylmalonate-semialdehyde dehydrogenase: MNO13_17905.
3-Oxopropanoate <=> Acetyl-CoA. 3-Oxopropanoate + CoA + NADP+ <=> Acetyl-CoA + CO2 + NADPH + H+ (R00706, EC 1.2.1.18). Catalysed by malonate-semialdehyde dehydrogenase (acetylating) / methylmalonate-semialdehyde dehydrogenase: MNO13_17905.
O-Phospho-L-homoserine <=> L-Threonine. O-Phospho-L-homoserine + H2O <=> L-Threonine + Orthophosphate (R01466, EC 4.2.3.1). Catalysed by threonine synthase: thrC (MNO13_03195).
Reduced FMN <=> FMN. Reduced FMN + NAD+ <=> FMN + NADH + H+ (R05705, EC 1.5.1.36, 1.5.1.41). Catalysed by flavin reductase (NADH): MNO13_13695; NAD(P)H-flavin reductase: fre (MNO13_23265).
L-Serine <=> Pyruvate. L-Serine <=> Pyruvate + Ammonia (R00220, EC 4.3.1.17, 4.3.1.19). Catalysed by L-serine dehydratase: MNO13_04450, sdaA (MNO13_11015); threonine dehydratase: tdcB, ilvA.
8-Amino-7-(carboxyamino)nonanoate <=> Dethiobiotin. 8-Amino-7-(carboxyamino)nonanoate + ATP <=> Dethiobiotin + ADP + Orthophosphate (R12934, EC 6.3.3.3). Catalysed by dethiobiotin synthetase: bioD.
UDP-N-acetyl-2-amino-2-deoxy-D-glucuronate <=> UDP-2-acetamido-2-deoxy-alpha-D-ribo-hex-3-uluronate. UDP-N-acetyl-2-amino-2-deoxy-D-glucuronate + NAD+ <=> UDP-2-acetamido-2-deoxy-alpha-D-ribo-hex-3-uluronate + NADH + H+ (R10140, EC 1.1.1.335). Catalysed by UDP-N-acetyl-2-amino-2-deoxyglucuronate dehydrogenase: MNO13_03405.
Decaprenol phosphate + UDP-N-acetyl-D-glucosamine <=> GlcNAc-pyrophosphoryldecaprenol. UDP-N-acetyl-D-glucosamine + Decaprenol phosphate <=> UMP + GlcNAc-pyrophosphoryldecaprenol (R12075, EC 2.7.8.35). Catalysed by UDP-GlcNAc:undecaprenyl-phosphate/decaprenyl-phosphate GlcNAc-1-phosphate transferase: wecA (MNO13_23525).
S-Adenosyl-L-methionine <=> S-Adenosyl-L-homocysteine. S-Adenosyl-L-methionine + DNA cytosine <=> S-Adenosyl-L-homocysteine + 5-Methylcytosine in DNA (R04858, EC 2.1.1.37). Catalysed by DNA (cytosine-5)-methyltransferase 1: MNO13_08545.
1D-myo-Inositol 3-phosphate <=> myo-Inositol. 1D-myo-Inositol 3-phosphate + H2O <=> myo-Inositol + Orthophosphate (R01187, EC 3.1.3.25). Catalysed by myo-inositol-1(or 4)-monophosphatase: suhB (MNO13_05660).
Glycerone <=> Glycerone phosphate. ATP + Glycerone <=> ADP + Glycerone phosphate (R01011, EC 2.7.1.29). Catalysed by glycerone kinase: MNO13_02760.
6-Phospho-D-gluconate <=> 2-Dehydro-3-deoxy-6-phospho-D-gluconate. 6-Phospho-D-gluconate <=> 2-Dehydro-3-deoxy-6-phospho-D-gluconate + H2O (R02036, EC 4.2.1.12). Catalysed by phosphogluconate dehydratase: edd (MNO13_10800).
(S)-Malate <=> Pyruvate + CO2. (S)-Malate + NADP+ <=> Pyruvate + CO2 + NADPH + H+ (R00216, EC 1.1.1.40). Catalysed by malate dehydrogenase (oxaloacetate-decarboxylating)(NADP+): maeB (MNO13_06200).
sn-Glycerol 3-phosphate <=> 1-Acyl-sn-glycerol 3-phosphate. sn-Glycerol 3-phosphate + Acyl-CoA <=> 1-Acyl-sn-glycerol 3-phosphate + CoA (R00851, EC 2.3.1.15). Catalysed by glycerol-3-phosphate O-acyltransferase: plsB (MNO13_22865).
1-Acyl-sn-glycerol 3-phosphate <=> Phosphatidate. Phosphatidate + CoA <=> 1-Acyl-sn-glycerol 3-phosphate + Acyl-CoA (R02241, EC 2.3.1.51). Catalysed by 1-acyl-sn-glycerol-3-phosphate acyltransferase: MNO13_20620.
(S)-1-Pyrroline-5-carboxylate <=> L-Proline. L-Proline + NAD+ <=> (S)-1-Pyrroline-5-carboxylate + NADH + H+ (R01248, EC 1.5.1.2). Catalysed by pyrroline-5-carboxylate reductase: proC.
1,6-Anhydro-N-acetyl-beta-muramate <=> N-Acetylmuramic acid 6-phosphate. ATP + 1,6-Anhydro-N-acetyl-beta-muramate + H2O <=> ADP + N-Acetylmuramic acid 6-phosphate (R12755, EC 2.7.1.170). Catalysed by anhydro-N-acetylmuramic acid kinase: anmK (MNO13_11510).
Prephenate <=> L-Arogenate. Oxaloacetate + L-Arogenate <=> L-Aspartate + Prephenate (R01731, EC 2.6.1.57). Catalysed by aromatic-amino-acid transaminase: tyrB.
alpha-D-Glucose 6-phosphate <=> D-Glucose 1-phosphate. D-Glucose 1-phosphate <=> alpha-D-Glucose 6-phosphate (R00959, EC 5.4.2.2). Catalysed by phosphoglucomutase: pgm.
Benzaldehyde <=> Benzoate. Benzaldehyde + NAD+ + H2O <=> Benzoate + NADH + H+ (R01419, EC 1.2.1.28). Catalysed by benzaldehyde dehydrogenase (NAD): MNO13_12965.
Pectin <=> Pectate. Pectin + n H2O <=> n Methanol + Pectate (R02362, EC 3.1.1.11). Catalysed by pectinesterase: MNO13_17415.
L-Ornithine <=> D-Ornithine (R00672, EC 5.1.1.10). Catalysed by amino-acid racemase: MNO13_04220.
L-Arogenate <=> L-Phenylalanine. L-Arogenate <=> L-Phenylalanine + H2O + CO2 (R00691, EC 4.2.1.51). Catalysed by chorismate mutase / prephenate dehydratase: pheA.
N-Acetyl-D-glucosamine <=> N-Acetyl-D-glucosamine 6-phosphate. ATP + N-Acetyl-D-glucosamine <=> ADP + N-Acetyl-D-glucosamine 6-phosphate (R01201, EC 2.7.1.59). Catalysed by N-acetylglucosamine kinase: nagK (MNO13_15405).
L-Ornithine <=> Putrescine. L-Ornithine <=> Putrescine + CO2 (R00670, EC 4.1.1.17). Catalysed by ornithine decarboxylase: speF (MNO13_02675), MNO13_20315.
Nitrite <=> Ammonia. Ammonia + 3 NADP+ + 2 H2O <=> Nitrite + 3 NADPH + 3 H+ (R00789, EC 1.7.1.4). Catalysed by nitrite reductase [NAD(P)H]: nirB.
UDP-glucuronate <=> UDP-D-galacturonate (R01385, EC 5.1.3.6). Catalysed by UDP-glucuronate 4-epimerase: MNO13_14140.
Hexadecanoic acid <=> Palmitoyl-CoA. ATP + Hexadecanoic acid + CoA <=> AMP + Palmitoyl-CoA + Diphosphate (R01280, EC 6.2.1.3). Catalysed by long-chain-fatty-acid---CoA ligase: fadD (MNO13_11055).
